Glyoxylate and dicarboxylate metabolism in Pseudomonas stutzeri DSM 10701
Subsystem of AGORA2 Pseudomonas stutzeri DSM 10701, a genome-scale metabolic model of Pseudomonas stutzeri DSM 10701, version 2.01. It holds 14 reactions and 32 genes.
Reactions are grouped by the subsystem they have in other AGORA2 strains.

1. Formate Dehydrogenase, EC 1.2.1.2
   Formate + NAD+ → CO2 + NADH  (cytoplasm)
   Genes: PSJM300_RS01145 or PSJM300_RS08700 or PSJM300_RS17945 or PSJM300_RS09595 or PSJM300_RS01155 or PSJM300_RS01160 or PSJM300_RS09590 or PSJM300_RS09605 or PSJM300_RS09600 or PSJM300_RS01150 or PSJM300_RS18140

2. glu-L[c]:ferredoxin oxidoreductase (transaminating), EC 1.4.7.1
   Oxidized ferredoxin + 2 L-glutamate ⇌ 2-Oxoglutarate + Reduced ferredoxin + L-glutamine  (cytoplasm)
   Genes: 1123519.7.2558_5.peg

3. Glyoxylate synthase, reversible, EC 2.3.3.9
   CoA + H+ + L-malate ⇌ Acetyl-CoA + glyoxylate + H2O  (cytoplasm)
   Genes: 1123519.7.3529_45.peg or 1123519.7.390_45.peg

4. glyoxalate carboligase, EC 4.1.1.47
   2 glyoxylate + H+ → 2-Hydroxy-3-oxopropanoate + CO2  (cytoplasm)
   Genes: PSJM300_RS14500

5. hydroxypyruvate isomerase, EC 5.3.1.22
   3-hydroxypyruvate ⇌ 2-Hydroxy-3-oxopropanoate  (cytoplasm)
   Genes: PSJM300_RS05035 or PSJM300_RS14510

6. tartronate semialdehyde reductase irreversible
   2-Hydroxy-3-oxopropanoate + H+ + NADH → D-glycerate + NAD+  (cytoplasm)
   Genes: PSJM300_RS14515 or PSJM300_RS05030

7. tartronate semialdehyde reductase, NADP, EC 1.1.1.60
   2-Hydroxy-3-oxopropanoate + H+ + NADPH ⇌ D-glycerate + NADP+  (cytoplasm)
   Genes: PSJM300_RS14515 or PSJM300_RS05030

8. Glyoxylate Oxidase
   glyoxylate + H2O + NAD+ → 2 H+ + NADH + oxalate(2-)  (cytoplasm)
   Genes: PSJM300_RS18825 or PSJM300_RS01450 or PSJM300_RS15870 or PSJM300_RS11195 or PSJM300_RS06740

9. Phosphoglycolate Phosphatase, EC 3.1.3.18
   2-phosphonatoglycolate(3-) + H2O → glycolate + phosphate  (cytoplasm)
   Genes: PSJM300_RS08840 or PSJM300_RS00370 or PSJM300_RS03360

10. Glycolate oxidase, EC 1.1.3.15
   glycolate + O2 → glyoxylate + Hydrogen peroxide  (cytoplasm)
   Genes: unknown gene and PSJM300_RS17640

11. Glycolate oxidase, EC 1.1.3.15
   glycolate + Ubiquinone-8 → glyoxylate + Ubiquinol-8  (cytoplasm)
   Genes: PSJM300_RS17630 and PSJM300_RS17640 and PSJM300_RS17635

12. Glycolate oxidase, EC 1.1.3.15
   glycolate + Menaquinone 8 → glyoxylate + Menaquinol 8  (cytoplasm)
   Genes: PSJM300_RS17640 and PSJM300_RS17630 and PSJM300_RS17635

13. Glycolate oxidase, EC 1.1.3.15
   2-Demethylmenaquinone 8 + glycolate → 2-Demethylmenaquinol 8 + glyoxylate  (cytoplasm)
   Genes: PSJM300_RS17635 and PSJM300_RS17630 and PSJM300_RS17640

14. L(+)-tartrate dehydratase, EC 4.2.1.32
   L-tartrate → H2O + Oxaloacetate  (cytoplasm)
   Genes: PSJM300_RS07700 or PSJM300_RS07695